One subsystem of EaedisUSNM41457 (maureencarey/paradigm), a genome-scale metabolic model of an organism or community that the file does not name: 3 reactions.
The model file names no subsystems; reactions are grouped by the subsystem or pathway that their identifiers have in BiGG, VMH, KEGG or MetaCyc, so a group may be only a fragment of its pathway.

- Fumarate + H2O → L-Malate in the cytoplasm. Fumarase (EC 4.2.1.2), no gene assigned.
- L-Malate + O2 → Hydrogen peroxide + Oxaloacetate in the cytoplasm. Malate oxidase (EC 1.1.5.4), no gene assigned.
- Acetyl-CoA + H2O + Oxaloacetate → Citrate + Coenzyme A + H+ in the cytoplasm. Citrate synthase (EC 2.3.3.16, 2.3.3.3, 2.3.3.1), no gene assigned.

Subsystem: Citric Acid Cycle